AGORA 1.03 Bacillus sonorensis L12: Glycerophospholipid metabolism (part 2 of 2)
Organism: Bacillus sonorensis L12
182 reactions and 33 genes.

92. isotetradecanoyl-glycerol-3-phosphate O-acyltransferase
   Glycerol 3-phosphate + H+ + fa1coa,Iso-C14:0 CoA Isotetradecanoyl-CoA => 1-isotetradecanoyl-sn-glycerol 3-phosphate (12-methyl-tridecanoyl, iso-C14) + CoA  (cytosol)
   Genes: g.31657.CDS.1904 and (g.31657.CDS.2002 or g.31657.CDS.2742)

93. isotetradecanoyl-1-acylglycerol-3-phosphate O-acyltransferase
   1-isotetradecanoyl-sn-glycerol 3-phosphate (12-methyl-tridecanoyl, iso-C14) + fa1coa,Iso-C14:0 CoA Isotetradecanoyl-CoA => CoA + H+ + 1,2-diisotetradecanoyl-sn-glycerol 3-phosphate (12-methyl-tridecanoyl, iso-C14)  (cytosol)
   Genes: g.31657.CDS.336

94. isotetradecanoyl-phosphatidate cytidylyltransferase
   CTP + H+ + 1,2-diisotetradecanoyl-sn-glycerol 3-phosphate (12-methyl-tridecanoyl, iso-C14) => CDP-1,2-diisotetradecanoylglycerol (12-methyl-tridecanoyl, iso-C14) + Diphosphate  (cytosol)
   Genes: g.31657.CDS.2477

95. isotetradecanoyl-CDPdiacylglycerolsn-glycerol-3-phosphate 3-phosphatidyltransferase
   CDP-1,2-diisotetradecanoylglycerol (12-methyl-tridecanoyl, iso-C14) + Glycerol 3-phosphate => CMP + H+ + Phosphatidylglycerophosphate (12-methyltridecanoyl, iso-C14)  (cytosol)
   Genes: g.31657.CDS.2095

96. isotetradecanoyl-CDPdiacylglycerol-serine O-phosphatidyltransferase
   CDP-1,2-diisotetradecanoylglycerol (12-methyl-tridecanoyl, iso-C14) + L-serine => CMP + H+ + Phosphatidylserine (12-methyl-tridecanoyl, iso-C14)  (cytosol)
   Genes: g.31657.CDS.3292

97. isotetradecanoyl-phosphatidylserine decarboxylase
   H+ + Phosphatidylserine (12-methyl-tridecanoyl, iso-C14) => CO2 + Phosphatidylethanolamine (12-methyl-tridecanoyl, iso-C14)  (cytosol)
   Genes: g.31657.CDS.2959

98. isopentadecanoyl-glycerol-3-phosphate O-acyltransferase
   Glycerol 3-phosphate + H+ + fa3coa,Iso-C15:0 CoA Isopentadecanoyl-CoA => 1-isopentadecanoyl-sn-glycerol 3-phosphate (13-methyl-tetradecanoyl, iso-C15) + CoA  (cytosol)
   Genes: g.31657.CDS.1904 and (g.31657.CDS.2002 or g.31657.CDS.2742)

99. isopentadecanoyl-1-acylglycerol-3-phosphate O-acyltransferase
   1-isopentadecanoyl-sn-glycerol 3-phosphate (13-methyl-tetradecanoyl, iso-C15) + fa3coa,Iso-C15:0 CoA Isopentadecanoyl-CoA => CoA + H+ + 1,2-diisopentadecanoyl-sn-glycerol 3-phosphate (13-methyl-tetradecanoyl, iso-C15)  (cytosol)
   Genes: g.31657.CDS.336

100. isopentadecanoyl-phosphatidate cytidylyltransferase
   CTP + H+ + 1,2-diisopentadecanoyl-sn-glycerol 3-phosphate (13-methyl-tetradecanoyl, iso-C15) => CDP-1,2-diisopentadecanoylglycerol (13-methyl-tetradecanoyl, iso-C15) + Diphosphate  (cytosol)
   Genes: g.31657.CDS.2477

101. isopentadecanoyl-CDPdiacylglycerolsn-glycerol-3-phosphate 3-phosphatidyltransferase
   CDP-1,2-diisopentadecanoylglycerol (13-methyl-tetradecanoyl, iso-C15) + Glycerol 3-phosphate => CMP + H+ + Phosphatidylglycerophosphate (13-methyltetradecanoyl, iso-C15)  (cytosol)
   Genes: g.31657.CDS.2095

102. isopentadecanoyl-CDPdiacylglycerol-serine O-phosphatidyltransferase
   CDP-1,2-diisopentadecanoylglycerol (13-methyl-tetradecanoyl, iso-C15) + L-serine => CMP + H+ + Phosphatidylserine (13-methyl-tetradecanoyl, iso-C15)  (cytosol)
   Genes: g.31657.CDS.3292

103. isopentadecanoyl-phosphatidylserine decarboxylase
   H+ + Phosphatidylserine (13-methyl-tetradecanoyl, iso-C15) => CO2 + Phosphatidylethanolamine (13-methyl-tetradecanoyl, iso-C15)  (cytosol)
   Genes: g.31657.CDS.2959

104. isohexadecanoyl-glycerol-3-phosphate O-acyltransferase
   Glycerol 3-phosphate + H+ + fa6coa,Iso-C16:0 CoA Isohexadecanoyl-CoA => 1-isohexadecanoyl-sn-glycerol 3-phosphate (14-methyl-pentadecanoyl, iso-C16) + CoA  (cytosol)
   Genes: (g.31657.CDS.2002 or g.31657.CDS.2742) and g.31657.CDS.1904

105. isohexadecanoyl-1-acylglycerol-3-phosphate O-acyltransferase
   1-isohexadecanoyl-sn-glycerol 3-phosphate (14-methyl-pentadecanoyl, iso-C16) + fa6coa,Iso-C16:0 CoA Isohexadecanoyl-CoA => CoA + H+ + 1,2-diisohexadecanoyl-sn-glycerol 3-phosphate (14-methyl-pentadecanoyl, iso-C16)  (cytosol)
   Genes: g.31657.CDS.336

106. isohexadecanoyl-phosphatidate cytidylyltransferase
   CTP + H+ + 1,2-diisohexadecanoyl-sn-glycerol 3-phosphate (14-methyl-pentadecanoyl, iso-C16) => CDP-1,2-diisohexadecanoylglycerol (14-methyl-pentadecanoyl, iso-C16) + Diphosphate  (cytosol)
   Genes: g.31657.CDS.2477

107. isohexadecanoyl-CDPdiacylglycerolsn-glycerol-3-phosphate 3-phosphatidyltransferase
   CDP-1,2-diisohexadecanoylglycerol (14-methyl-pentadecanoyl, iso-C16) + Glycerol 3-phosphate => CMP + H+ + Phosphatidylglycerophosphate (14-methylpentadecanoyl, iso-C16)  (cytosol)
   Genes: g.31657.CDS.2095

108. isohexadecanoyl-CDPdiacylglycerol-serine O-phosphatidyltransferase
   CDP-1,2-diisohexadecanoylglycerol (14-methyl-pentadecanoyl, iso-C16) + L-serine => CMP + H+ + Phosphatidylserine (14-methyl-pentadecanoyl, iso-C16)  (cytosol)
   Genes: g.31657.CDS.3292

109. isohexadecanoyl-phosphatidylserine decarboxylase
   H+ + Phosphatidylserine (14-methyl-pentadecanoyl, iso-C16) => CO2 + Phosphatidylethanolamine (14-methyl-pentadecanoyl, iso-C16)  (cytosol)
   Genes: g.31657.CDS.2959

110. isoheptadecanoyl-glycerol-3-phosphate O-acyltransferase
   Glycerol 3-phosphate + fa11coa, Iso-C17:0 CoA Isoheptadecanoyl-CoA => 1-isoheptadecanoyl-sn-glycerol 3-phosphate (15-methyl-hexadecanoyl, iso-C17) + CoA  (cytosol)
   Genes: (g.31657.CDS.2002 or g.31657.CDS.2742) and g.31657.CDS.1904

111. isoheptadecanoyl-1-acylglycerol-3-phosphate O-acyltransferase
   1-isoheptadecanoyl-sn-glycerol 3-phosphate (15-methyl-hexadecanoyl, iso-C17) + fa11coa, Iso-C17:0 CoA Isoheptadecanoyl-CoA => CoA + 1,2-diisoheptadecanoyl-sn-glycerol 3-phosphate (15-methyl-hexadecanoyl, iso-C17)  (cytosol)
   Genes: g.31657.CDS.336

112. isoheptadecanoyl-phosphatidate cytidylyltransferase
   CTP + H+ + 1,2-diisoheptadecanoyl-sn-glycerol 3-phosphate (15-methyl-hexadecanoyl, iso-C17) => CDP-1,2-diisoheptadecanoylglycerol (15-methyl-hexadecanoyl, iso-C17) + Diphosphate  (cytosol)
   Genes: g.31657.CDS.2477

113. isoheptadecanoyl-CDPdiacylglycerolsn-glycerol-3-phosphate 3-phosphatidyltransferase
   CDP-1,2-diisoheptadecanoylglycerol (15-methyl-hexadecanoyl, iso-C17) + Glycerol 3-phosphate => CMP + H+ + Phosphatidylglycerophosphate (15-methyl-hexadecanoyl, iso-C17)  (cytosol)
   Genes: g.31657.CDS.2095

114. isoheptadecanoyl-Phosphatidylglycerophosphate phosphohydrolase
   H2O + Phosphatidylglycerophosphate (15-methyl-hexadecanoyl, iso-C17) => Phosphatidylglycerol (15-methyl-hexadecanoyl, iso-C17) + phosphate  (cytosol)
   Genes: unknown gene

115. isoheptadecanoyl-CDPdiacylglycerol-serine O-phosphatidyltransferase
   CDP-1,2-diisoheptadecanoylglycerol (15-methyl-hexadecanoyl, iso-C17) + L-serine => CMP + H+ + Phosphatidylserine (15-methyl-hexadecanoyl, iso-C17)  (cytosol)
   Genes: g.31657.CDS.3292

116. isoheptadecanoyl-phosphatidylserine decarboxylase
   H+ + Phosphatidylserine (15-methyl-hexadecanoyl, iso-C17) => CO2 + Phosphatidylethanolamine (15-methyl-hexadecanoyl, iso-C17)  (cytosol)
   Genes: g.31657.CDS.2959

117. isoheptadecanoyl-phosphatidic acid phosphatase
   H2O + 1,2-diisoheptadecanoyl-sn-glycerol 3-phosphate (15-methyl-hexadecanoyl, iso-C17) => 1,2-Diisoheptadecanoyl-sn-glycerol + phosphate  (cytosol)

118. isoheptadecanoyl-Diacylglycerol kinase
   1,2-Diisoheptadecanoyl-sn-glycerol + ATP => ADP + H+ + 1,2-diisoheptadecanoyl-sn-glycerol 3-phosphate (15-methyl-hexadecanoyl, iso-C17)  (cytosol)
   Genes: g.31657.CDS.1449

119. glycerol-3-phosphate cytidylyltransferase, EC 2.7.7.39
   CTP + Glycerol 3-phosphate + H+ => CDPglycerol + Diphosphate  (cytosol)
   Genes: g.31657.CDS.3870

120. Glycerol-3-Phosphate Dehydrogenase (NAD), EC 1.1.1.8, 1.1.1.94
   Glycerol 3-phosphate + NAD+ <=> Dihydroxyacetone phosphate + H+ + NADH  (cytosol)
   Genes: g.31657.CDS.154 or g.31657.CDS.154

121. Alkaline Phosphatase, EC 3.1.3, 3.1.3.1, 3.1.3.2
   Dihydroxyacetone phosphate + H2O => glycerone + phosphate  (cytosol)
   Genes: g.31657.CDS.1213

122. glycerol-3-phosphate dehydrogenase (NADP), EC 1.1.1.94
   Glycerol 3-phosphate + NADP+ <=> Dihydroxyacetone phosphate + H+ + NADPH  (cytosol)
   Genes: g.31657.CDS.154 or g.31657.CDS.154

123. glycerol-3-phosphate dehydrogenase (ubiquinone-8)
   Glycerol 3-phosphate + Ubiquinone-8 => Dihydroxyacetone phosphate + Ubiquinol-8  (cytosol)
   Genes: g.31657.CDS.608

124. glycerol-3-phosphate dehydrogenase (menaquinone-8)
   Glycerol 3-phosphate + Menaquinone 8 => Dihydroxyacetone phosphate + Menaquinol 8  (cytosol)
   Genes: g.31657.CDS.608

125. glycerol-3-phosphate dehydrogenase (demethylmenaquinone-8), EC 1.1.99.5
   2-Demethylmenaquinone 8 + Glycerol 3-phosphate => 2-Demethylmenaquinol 8 + Dihydroxyacetone phosphate  (cytosol)
   Genes: g.31657.CDS.608

126. glycerol 3 phosphate dehydrogenase FAD irreversible
   FAD + Glycerol 3-phosphate => Dihydroxyacetone phosphate + FADH2  (cytosol)
   Genes: g.31657.CDS.608

127. Phosphatidylserine syntase (n-C18:0), EC 2.7.8.8
   CDP-1,2-dioctadecanoylglycerol + L-serine => CMP + H+ + phosphatidylserine (dioctadecanoyl, n-C18:0)  (cytosol)
   Genes: g.31657.CDS.3292

128. Phosphatidylserine decarboxylase (n-C18:0), EC 4.1.1.65
   H+ + phosphatidylserine (dioctadecanoyl, n-C18:0) => CO2 + phosphatidylethanolamine (dioctadecanoyl, n-C18:0)  (cytosol)
   Genes: g.31657.CDS.2959

129. anteisopentadecanoyl-UDP-glucosyltransferase (monoglucosyl)
   1,2-Dianteisopentadecanoyl-sn-glycerol + UDPglucose <=> H+ + Monoglucosyl-1,2 dianteisopentadecanoylglycerol + UDP  (cytosol)
   Genes: g.31657.CDS.5053 or g.31657.CDS.618

130. anteisopentadecanoyl-UDP-glucosyltransferase (diglucosyl)
   Monoglucosyl-1,2 dianteisopentadecanoylglycerol + UDPglucose <=> Diglucosyl-1,2 dianteisopentadecanoylglycerol + H+ + UDP  (cytosol)
   Genes: g.31657.CDS.618 or g.31657.CDS.5053

131. apolipoprotein N acyl transferase
   Acetyl-CoA + H2O + 2,3,4,5-Tetrahydrodipicolinate <=> N Acetyl L 2 amino 6 oxopimelate + CoA  (cytosol)
   Genes: g.31657.CDS.2427

132. 6-carboxyhexanoate-CoA ligase, EC 6.2.1.14
   ATP + CoA + Pimelate => AMP + Pimeloyl-CoA + Diphosphate  (cytosol)
   Genes: g.31657.CDS.1049

133. diacylglycerol kinase (n-C12:0)
   1,2-Diacyl-sn-glycerol (didodecanoyl, n-C12:0) + ATP => ADP + H+ + 1,2-didodecanoyl-sn-glycerol 3-phosphate  (cytosol)
   Genes: g.31657.CDS.1449

134. diacylglycerol kinase (n-C14:0)
   1,2-Diacyl-sn-glycerol (ditetradecanoyl, n-C14:0) + ATP => ADP + H+ + 1,2-ditetradecanoyl-sn-glycerol 3-phosphate  (cytosol)
   Genes: g.31657.CDS.1449

135. diacylglycerol kinase (n-C14:1)
   1,2-Diacyl-sn-glycerol (ditetradec-7-enoyl, n-C14:1) + ATP => ADP + H+ + 1,2-ditetradec-7-enoyl-sn-glycerol 3-phosphate  (cytosol)
   Genes: g.31657.CDS.1449

136. diacylglycerol kinase (n-C16:0), EC 2.7.1.107
   1,2-Diacyl-sn-glycerol (dihexadecanoyl, n-C16:0) + ATP => ADP + H+ + 1,2-dihexadecanoyl-sn-glycerol 3-phosphate  (cytosol)
   Genes: g.31657.CDS.1449

137. diacylglycerol kinase (n-C16:1)
   1,2-Diacyl-sn-glycerol (dihexadec-9-enoyl, n-C16:1) + ATP => ADP + H+ + 1,2-dihexadec-9-enoyl-sn-glycerol 3-phosphate  (cytosol)
   Genes: g.31657.CDS.1449

138. diacylglycerol kinase (n-C18:0)
   1,2-Diacyl-sn-glycerol (dioctadecanoyl, n-C18:0) + ATP => ADP + H+ + 1,2-dioctadecanoyl-sn-glycerol 3-phosphate  (cytosol)
   Genes: g.31657.CDS.1449

139. diacylglycerol kinase (n-C18:1)
   1,2-Diacyl-sn-glycerol (dioctadec-11-enoyl, n-C18:1) + ATP => ADP + H+ + 1,2-dioctadec-11-enoyl-sn-glycerol 3-phosphate  (cytosol)
   Genes: g.31657.CDS.1449

140. Glycerophosphodiester Phosphodiesterase (Glycerophosphocholine), EC 3.1.4.2, 3.1.4.46
   sn-Glycero-3-phosphocholine + H2O => Choline + Glycerol 3-phosphate + H+  (cytosol)
   Genes: (g.31657.CDS.132 or g.31657.CDS.2902 or g.31657.CDS.3031 or g.31657.CDS.921) or (g.31657.CDS.4356 or g.31657.CDS.4536)

141. anteisopentadecanoyl-Diacylglycerol kinase
   1,2-Dianteisopentadecanoyl-sn-glycerol + ATP => ADP + H+ + 1,2-dianteisopentadecanoyl-sn-glycerol 3-phosphate (12-methyl-tetradecanoyl, anteiso-C15)  (cytosol)
   Genes: g.31657.CDS.1449

142. isohexadecanoyl-Diacylglycerol kinase
   1,2-Diisohexadecanoyl-sn-glycerol + ATP => ADP + H+ + 1,2-diisohexadecanoyl-sn-glycerol 3-phosphate (14-methyl-pentadecanoyl, iso-C16)  (cytosol)
   Genes: g.31657.CDS.1449

143. isopentadecanoyl-Diacylglycerol kinase
   1,2-Diisopentadecanoyl-sn-glycerol + ATP => ADP + H+ + 1,2-diisopentadecanoyl-sn-glycerol 3-phosphate (13-methyl-tetradecanoyl, iso-C15)  (cytosol)
   Genes: g.31657.CDS.1449

144. isotetradecanoyl-Diacylglycerol kinase
   1,2-Diisotetradecanoyl-sn-glycerol + ATP => ADP + H+ + 1,2-diisotetradecanoyl-sn-glycerol 3-phosphate (12-methyl-tridecanoyl, iso-C14)  (cytosol)
   Genes: g.31657.CDS.1449

145. Lysophospholipase L1 (2-acylglycerophosphoethanolamine, n-C12:0)
   1-Acyl-sn-glycero-3-phosphoethanolamine (n-C12:0) + H2O => laurate + sn-Glycero-3-phosphoethanolamine + H+  (cytosol)
   Genes: g.31657.CDS.713

146. Glycerophosphodiester phosphodiesterase (Glycerophosphoethanolamine), EC 3.1.4.2, 3.1.4.46
   sn-Glycero-3-phosphoethanolamine + H2O => Ethanolamine + Glycerol 3-phosphate + H+  (cytosol)
   Genes: (g.31657.CDS.2902 or g.31657.CDS.3031 or g.31657.CDS.132 or g.31657.CDS.921) or (g.31657.CDS.4356 or g.31657.CDS.4536)

147. Lysophospholipase L1 (2-acylglycerophosphoethanolamine, n-C14:0)
   1-Acyl-sn-glycero-3-phosphoethanolamine (n-C14:0) + H2O => sn-Glycero-3-phosphoethanolamine + H+ + tetradecanoate (n-C14:0)  (cytosol)
   Genes: g.31657.CDS.713

148. Lysophospholipase L1 (2-acylglycerophosphoethanolamine, n-C14:1)
   1-Acyl-sn-glycero-3-phosphoethanolamine (n-C14:1) + H2O => sn-Glycero-3-phosphoethanolamine + H+ + tetradecenoate (n-C14:1)  (cytosol)
   Genes: g.31657.CDS.713

149. Lysophospholipase L1 (2-acylglycerophosphoethanolamine, n-C16:0)
   1-Acyl-sn-glycero-3-phosphoethanolamine (n-C16:0) + H2O => sn-Glycero-3-phosphoethanolamine + H+ + Hexadecanoate (n-C16:0)  (cytosol)
   Genes: g.31657.CDS.713

150. Lysophospholipase L1 (2-acylglycerophosphoethanolamine, n-C16:1)
   1-Acyl-sn-glycero-3-phosphoethanolamine (n-C16:1) + H2O => sn-Glycero-3-phosphoethanolamine + H+ + Hexadecenoate (n-C16:1)  (cytosol)
   Genes: g.31657.CDS.713

151. Lysophospholipase L1 (2-acylglycerophosphoethanolamine, n-C18:0)
   1-Acyl-sn-glycero-3-phosphoethanolamine (n-C18:0) + H2O => sn-Glycero-3-phosphoethanolamine + H+ + octadecanoate (n-C18:0)  (cytosol)
   Genes: g.31657.CDS.713

152. Lysophospholipase L1 (2-acylglycerophosphoethanolamine, n-C18:1)
   1-Acyl-sn-glycero-3-phosphoethanolamine (n-C18:1) + H2O => sn-Glycero-3-phosphoethanolamine + H+ + octadecenoate (n-C18:1)  (cytosol)
   Genes: g.31657.CDS.713

153. Lysophospholipase L1 (2-acylglycerophosphoglycerol, n-C12:0)
   1-Acyl-sn-glycero-3-phosphoglycerol (n-C12:0) + H2O => laurate + Glycerophosphoglycerol + H+  (cytosol)
   Genes: g.31657.CDS.713

154. Glycerophosphodiester phosphodiesterase (Glycerophosphoglycerol), EC 3.1.4.46
   Glycerophosphoglycerol + H2O => Glycerol 3-phosphate + Glycerol + H+  (cytosol)
   Genes: (g.31657.CDS.132 or g.31657.CDS.3031 or g.31657.CDS.2902 or g.31657.CDS.921) or (g.31657.CDS.4356 or g.31657.CDS.4536)

155. Lysophospholipase L1 (2-acylglycerophosphoglycerol, n-C14:0)
   1-Acyl-sn-glycero-3-phosphoglycerol (n-C14:0) + H2O => Glycerophosphoglycerol + H+ + tetradecanoate (n-C14:0)  (cytosol)
   Genes: g.31657.CDS.713

156. Lysophospholipase L1 (2-acylglycerophosphoglycerol, n-C14:1)
   1-Acyl-sn-glycero-3-phosphoglycerol (n-C14:1) + H2O => Glycerophosphoglycerol + H+ + tetradecenoate (n-C14:1)  (cytosol)
   Genes: g.31657.CDS.713

157. Lysophospholipase L1 (2-acylglycerophosphoglycerol, n-C16:0)
   1-Acyl-sn-glycero-3-phosphoglycerol (n-C16:0) + H2O => Glycerophosphoglycerol + H+ + Hexadecanoate (n-C16:0)  (cytosol)
   Genes: g.31657.CDS.713

158. Lysophospholipase L1 (2-acylglycerophosphoglycerol, n-C16:1)
   1-Acyl-sn-glycero-3-phosphoglycerol (n-C16:1) + H2O => Glycerophosphoglycerol + H+ + Hexadecenoate (n-C16:1)  (cytosol)
   Genes: g.31657.CDS.713

159. Lysophospholipase L1 (2-acylglycerophosphoglycerol, n-C18:0)
   1-Acyl-sn-glycero-3-phosphoglycerol (n-C18:0) + H2O => Glycerophosphoglycerol + H+ + octadecanoate (n-C18:0)  (cytosol)
   Genes: g.31657.CDS.713

160. Lysophospholipase L1 (2-acylglycerophosphoglycerol, n-C18:1)
   1-Acyl-sn-glycero-3-phosphoglycerol (n-C18:1) + H2O => Glycerophosphoglycerol + H+ + octadecenoate (n-C18:1)  (cytosol)
   Genes: g.31657.CDS.713

161. Lysophospholipase L2 (2-acylglycerophosphotidate, n-C12:0), EC 3.1.1.5
   2-dodecanoyl-sn-glycerol 3-phosphate + H2O => laurate + Glycerol 3-phosphate + 2 H+  (cytosol)
   Genes: g.31657.CDS.713

162. Lysophospholipase L2 (2-acylglycerophosphotidate, n-C14:0), EC 3.1.1.5
   2-tetradecanoyl-sn-glycerol 3-phosphate + H2O => Glycerol 3-phosphate + 2 H+ + tetradecanoate (n-C14:0)  (cytosol)
   Genes: g.31657.CDS.713

163. Lysophospholipase L2 (2-acylglycerophosphotidate, n-C14:1), EC 3.1.1.5
   2-tetradec-7-enoyl-sn-glycerol 3-phosphate + H2O => Glycerol 3-phosphate + 2 H+ + tetradecenoate (n-C14:1)  (cytosol)
   Genes: g.31657.CDS.713

164. Lysophospholipase L2 (2-acylglycerophosphotidate, n-C16:0), EC 3.1.1.5
   2-hexadecanoyl-sn-glycerol 3-phosphate + H2O => Glycerol 3-phosphate + 2 H+ + Hexadecanoate (n-C16:0)  (cytosol)
   Genes: g.31657.CDS.713

165. Lysophospholipase L2 (2-acylglycerophosphotidate, n-C16:1)
   2-hexadec-9-enoyl-sn-glycerol 3-phosphate + H2O => Glycerol 3-phosphate + 2 H+ + Hexadecenoate (n-C16:1)  (cytosol)
   Genes: g.31657.CDS.713

166. Lysophospholipase L2 (2-acylglycerophosphotidate, n-C18:0), EC 3.1.1.5
   2-octadecanoyl-sn-glycerol 3-phosphate + H2O => Glycerol 3-phosphate + 2 H+ + octadecanoate (n-C18:0)  (cytosol)
   Genes: g.31657.CDS.713

167. Lysophospholipase L2 (2-acylglycerophosphotidate, n-C18:1)
   2-octadec-11-enoyl-sn-glycerol 3-phosphate + H2O => Glycerol 3-phosphate + 2 H+ + octadecenoate (n-C18:1)  (cytosol)
   Genes: g.31657.CDS.713

168. Lysophospholipase L2 (2-acylglycerophosphoethanolamine, n-C12:0)
   2-Acyl-sn-glycero-3-phosphoethanolamine (n-C12:0) + H2O => laurate + sn-Glycero-3-phosphoethanolamine + H+  (cytosol)
   Genes: g.31657.CDS.713

169. Lysophospholipase L2 (2-acylglycerophosphoethanolamine, n-C14:0)
   2-Acyl-sn-glycero-3-phosphoethanolamine (n-C14:0) + H2O => sn-Glycero-3-phosphoethanolamine + H+ + tetradecanoate (n-C14:0)  (cytosol)
   Genes: g.31657.CDS.713

170. Lysophospholipase L2 (2-acylglycerophosphoethanolamine, n-C14:1)
   2-Acyl-sn-glycero-3-phosphoethanolamine (n-C14:1) + H2O => sn-Glycero-3-phosphoethanolamine + H+ + tetradecenoate (n-C14:1)  (cytosol)
   Genes: g.31657.CDS.713

171. Lysophospholipase L2 (2-acylglycerophosphoethanolamine, n-C16:0), EC 3.1.1.5
   2-Acyl-sn-glycero-3-phosphoethanolamine (n-C16:0) + H2O => sn-Glycero-3-phosphoethanolamine + H+ + Hexadecanoate (n-C16:0)  (cytosol)
   Genes: g.31657.CDS.713

172. Lysophospholipase L2 (2-acylglycerophosphoethanolamine, n-C16:1)
   2-Acyl-sn-glycero-3-phosphoethanolamine (n-C16:1) + H2O => sn-Glycero-3-phosphoethanolamine + H+ + Hexadecenoate (n-C16:1)  (cytosol)
   Genes: g.31657.CDS.713

173. Lysophospholipase L2 (2-acylglycerophosphoethanolamine, n-C18:0), EC 3.1.1.5
   2-Acyl-sn-glycero-3-phosphoethanolamine (n-C18:0) + H2O => sn-Glycero-3-phosphoethanolamine + H+ + octadecanoate (n-C18:0)  (cytosol)
   Genes: g.31657.CDS.713

174. Lysophospholipase L2 (2-acylglycerophosphoethanolamine, n-C18:1)
   2-Acyl-sn-glycero-3-phosphoethanolamine (n-C18:1) + H2O => sn-Glycero-3-phosphoethanolamine + H+ + octadecenoate (n-C18:1)  (cytosol)
   Genes: g.31657.CDS.713

175. Lysophospholipase L2 (2-acylglycerophosphoglycerol, n-C12:0)
   2-Acyl-sn-glycero-3-phosphoglycerol (n-C12:0) + H2O => laurate + Glycerophosphoglycerol + H+  (cytosol)
   Genes: g.31657.CDS.713

176. Lysophospholipase L2 (2-acylglycerophosphoglycerol, n-C14:0)
   2-Acyl-sn-glycero-3-phosphoglycerol (n-C14:0) + H2O => Glycerophosphoglycerol + H+ + tetradecanoate (n-C14:0)  (cytosol)
   Genes: g.31657.CDS.713

177. Lysophospholipase L2 (2-acylglycerophosphoglycerol, n-C14:1)
   2-Acyl-sn-glycero-3-phosphoglycerol (n-C14:1) + H2O => Glycerophosphoglycerol + H+ + tetradecenoate (n-C14:1)  (cytosol)
   Genes: g.31657.CDS.713

178. Lysophospholipase L2 (2-acylglycerophosphoglycerol, n-C16:0)
   2-Acyl-sn-glycero-3-phosphoglycerol (n-C16:0) + H2O => Glycerophosphoglycerol + H+ + Hexadecanoate (n-C16:0)  (cytosol)
   Genes: g.31657.CDS.713

179. Lysophospholipase L2 (2-acylglycerophosphoglycerol, n-C16:1)
   2-Acyl-sn-glycero-3-phosphoglycerol (n-C16:1) + H2O => Glycerophosphoglycerol + H+ + Hexadecenoate (n-C16:1)  (cytosol)
   Genes: g.31657.CDS.713

180. Lysophospholipase L2 (2-acylglycerophosphoglycerol, n-C18:0)
   2-Acyl-sn-glycero-3-phosphoglycerol (n-C18:0) + H2O => Glycerophosphoglycerol + H+ + octadecanoate (n-C18:0)  (cytosol)
   Genes: g.31657.CDS.713

181. Lysophospholipase L2 (2-acylglycerophosphoglycerol, n-C18:1)
   2-Acyl-sn-glycero-3-phosphoglycerol (n-C18:1) + H2O => Glycerophosphoglycerol + H+ + octadecenoate (n-C18:1)  (cytosol)
   Genes: g.31657.CDS.713

182. Phosphoethanolamine Cytidyltransferase, EC 2.7.7.14
   CTP + O-phosphonatoethanaminium(1-) + H+ => CDP-ethanolamine(1-) + Diphosphate  (cytosol)
   Genes: g.31657.CDS.1567